Arginine and proline metabolism in Shigella flexneri K 304
Subsystem of AGORA2 Shigella flexneri K 304, a genome-scale metabolic model of Shigella flexneri K 304, version 2.01. It holds 29 reactions and 23 genes.

1. 5-deoxyadenosine nuclosidase (5DOAN)
   5-Deoxyadenosine + H2O => 5-deoxyribose + Adenine  (cytosol)

2. Trans-aconitate methyltransferase (ACONMT), EC 2.1.1.144
   trans-Aconitate + S-Adenosyl-L-methionine => E-3-carboxy-2-pentenedioate 6-methyl ester + S-Adenosyl-L-homocysteine  (cytosol)
   Genes: SFK304_RS10605

3. acetylornithine transaminase (ACOTA), EC 2.6.1.11
   N(2)-acetyl-L-ornithine + 2-Oxoglutarate <=> 2-acetamido-5-oxopentanoate + L-glutamate  (cytosol)
   Genes: 766149.3.4288_7.peg

4. glutamate 5-kinase (GLU5K), EC 2.7.2.11
   ATP + L-glutamate => ADP + L-Glutamate 5-phosphate  (cytosol)
   Genes: 766149.3.403.peg

5. Glutamate-5-semialdehyde dehydrogenase, reversible (G5SDr), EC 1.2.1.41
   L-Glutamate 5-phosphate + H+ + NADPH <=> L-Glutamate 5-semialdehyde + NADP+ + phosphate  (cytosol)
   Genes: SFK304_RS02015

6. ornithine transacetylase (ORNTAC), EC 2.3.1.35
   N(2)-acetyl-L-ornithine + L-glutamate <=> N-acetyl-L-glutamate(2-) + Ornithine  (cytosol)
   Genes: 766149.3.4289.peg

7. acetylglutamate kinase (ACGK), EC 2.7.2.8
   N-acetyl-L-glutamate(2-) + ATP => N-acetyl-L-gamma-glutamyl phosphate(3-) + ADP  (cytosol)
   Genes: SFK304_RS21125

8. Adenosylmethionine Decarboxylase (ADMDC), EC 4.1.1.50
   S-Adenosyl-L-methionine + H+ => S-Adenosylmethioninamine + CO2  (cytosol)
   Genes: SFK304_RS01165

9. allophanate hydrolase (ALPHNH), EC 3.5.1.54
   Allophanate + H2O + 3 H+ => 2 CO2 + 2 Ammonium  (cytosol)
   Genes: unknown gene and SFK304_RS03700

10. amidase (AMID), EC 3.5.1.4
   4-Guanidinobutanamide + H2O => 4-Guanidinobutanoate + Ammonium  (cytosol)
   Genes: SFK304_RS01900

11. amidase (AMID2), EC 3.5.1.4
   H2O + 2-Phenylacetamide => Ammonium + phenylacetate  (cytosol)
   Genes: SFK304_RS01900

12. amidase (AMID4), EC 3.5.1.4
   Acetamide + H2O => Acetate + Ammonium  (cytosol)
   Genes: SFK304_RS01900

13. amidase (AMID5), EC 3.5.1.4
   Acrylamide + H2O => acrylate + Ammonium  (cytosol)
   Genes: SFK304_RS01900

14. arginine decarboxylase (ARGDC), EC 4.1.1.19
   L-arginine + H+ => agmatinium(2+) + CO2  (cytosol)
   Genes: SFK304_RS20745 or SFK304_RS18025

15. agmatinase (AGMT), EC 3.5.3.11
   agmatinium(2+) + H2O => Putrescine + Urea  (cytosol)
   Genes: SFK304_RS18005

16. Putrescine Transaminase (PTRCTA), EC 2.6.1.29
   2-Oxoglutarate + Putrescine => 4-Aminobutanal + L-glutamate  (cytosol)
   Genes: SFK304_RS18875

17. Arginine succinyltransferase (AST), EC 2.3.1.109
   L-arginine + Succinyl-CoA => CoA + H+ + N2-Succinyl-L-arginine  (cytosol)
   Genes: SFK304_RS10015

18. Carbamate kinase (CBMK)
   ATP + CO2 + Ammonium => ADP + Carbamoyl phosphate + 2 H+  (cytosol)
   Genes: SFK304_RS02920

19. L-Erythro-4-Hydroxyglutamate:2-Oxoglutarate Aminotransferase (EHGLAT), EC 2.6.1.1
   2-Oxoglutarate + erythro-4-hydroxy-L-glutamate(1-) => 4-hydroxy-2-oxoglutarate(2-) + L-glutamate  (cytosol)
   Genes: SFK304_RS06055

20. 2-dehydro-3-deoxy-phosphogluconate aldolase (DDPGA), EC 4.1.2.14
   4-hydroxy-2-oxoglutarate(2-) <=> glyoxylate + Pyruvate  (cytosol)
   Genes: SFK304_RS08915 and SFK304_RS08915

21. gamma-glutamyl-gamma aminobutyric acid dehydrogenase (GGGABADr), EC 1.2.1.-
   gamma-glutamyl-gamma-butyraldehyde + H2O + NADP+ <=> gamma-glutamyl-gamma aminobutyric acid + 2 H+ + NADPH  (cytosol)
   Genes: SFK304_RS08570

22. Gamma-glutamyl-gamma aminobutyric acid dehydrogenase, NAD (GGGABARr), EC 1.2.1.-
   gamma-glutamyl-gamma-butyraldehyde + H2O + NAD+ <=> gamma-glutamyl-gamma aminobutyric acid + 2 H+ + NADH  (cytosol)
   Genes: SFK304_RS08570

23. methylthioadenosine nucleosidase (MTAN), EC 3.2.2.16
   5-Methylthioadenosine + H2O => 5-Methylthio-D-ribose + Adenine  (cytosol)
   Genes: SFK304_RS01340 and SFK304_RS01340

24. L-ProlineNADP+ 5-oxidoreductase (P5CRyr), EC 1.5.1.2
   NADP+ + L-proline <=> 1-Pyrroline-5-carboxylate + 2 H+ + NADPH  (cytosol)
   Genes: SFK304_RS02240

25. L-ProlineNAD+ 5-Oxidoreductase (PRO1x), EC 1.5.1.2, 1.5.99.8
   NAD+ + L-proline => 1-Pyrroline-5-carboxylate + 2 H+ + NADH  (cytosol)
   Genes: SFK304_RS02240

26. Succinylglutamic semialdehyde dehydrogenase (SGSAD), EC 1.2.1.71
   H2O + NAD+ + N2-Succinyl-L-glutamate 5-semialdehyde => 2 H+ + NADH + N2-Succinyl-L-glutamate  (cytosol)
   Genes: SFK304_RS10020

27. Succinylglutamate desuccinylase (SGDS), EC 3.5.1.96
   H2O + N2-Succinyl-L-glutamate => L-glutamate + Succinate  (cytosol)
   Genes: SFK304_RS10030

28. Glutathionylspermidine amidase (GSPMDA), EC 3.5.1.78
   Glutathionylspermidine + H2O => Reduced glutathione + Spermidine  (cytosol)
   Genes: SFK304_RS18445

29. Glutathionylspermidine synthetase (GSPMDS), EC 6.3.1.8
   ATP + Reduced glutathione + Spermidine => ADP + Glutathionylspermidine + H+ + phosphate  (cytosol)
   Genes: SFK304_RS18445